Fatty Acid Degradation in an organism or community that the file does not name
Subsystem of PST_pao1_temp_biomass (gregmedlock/psy_recon), a genome-scale metabolic model of an organism or community that the file does not name. It holds 4 reactions and 5 genes.
The model file names no subsystems; reactions are grouped by the subsystem or pathway that their identifiers have in BiGG, VMH, KEGG or MetaCyc, so a group may be only a fragment of its pathway.

- 2 Acetyl-CoA <=> CoA + Acetoacetyl-CoA in the cytosol. Acetyl-CoA:acetyl-CoA C-acetyltransferase (EC 2.3.1.9), encoded by PSPTO_0957.
- NAD + (S)-3-Hydroxybutyryl-CoA <=> NADH + H+ + Acetoacetyl-CoA in the cytosol. (S)-3-Hydroxybutanoyl-CoA:NAD+ oxidoreductase (EC 1.1.1.211, 1.1.1.35), encoded by PSPTO_3517.
- FAD + H+ + Glutaryl-CoA <=> CO2 + Crotonyl-CoA + FADH2 in the cytosol. Glutaryl-CoA:(acceptor) 2,3-oxidoreductase (decarboxylating) (EC 1.3.99.7), encoded by PSPTO_5461.
- Crotonyl-CoA + FADH2 => FAD + H+ + Butyryl-CoA in the cytosol. Butanoyl-CoA:oxygen 2-oxidoreductase (EC 1.3.3.6, 1.3.8.1, 1.3.99.-), encoded by PSPTO_0500 or PSPTO_3706.